One subsystem of AGORA2 Salmonella enterica subsp enterica serovar Typhimurium str SL1344, a genome-scale metabolic model of Salmonella enterica subsp enterica serovar Typhimurium str SL1344, version 2.01: 12 reactions and 18 genes.

1. Alanine Racemase, EC 5.1.1.1
   L-alanine ⇌ D-alanine  (cytosol)
   Genes: 216597.6.1915.peg or 216597.6.4658.peg
   Rhea 20252; KEGG R00401; MetaNetX MNXR95693

2. D-alanine--D-alanine ligase (EC 6.3.2.4)
   2 D-alanine + ATP → ADP + D-Alanyl-D-alanine + H+ + phosphate  (cytosol)
   MetaNetX MNXR614

3. D-Amino acid dehydrogenase, EC 1.4.99.1
   D-alanine + FAD + H2O → FADH2 + Ammonium + Pyruvate  (cytosol)
   Genes: SL1344_RS09000
   MetaNetX MNXR82105

4. N-Acetyl-L-Aspartate Amidohydrolase, EC 3.5.1.15
   N-acetyl-L-aspartate(2-) + H2O → Acetate + L-aspartate  (cytosol)
   Genes: SL1344_RS06425
   MetaNetX MNXR101806

5. Argininosuccinate Synthase, EC 6.3.4.5
   L-aspartate + ATP + L-citrulline → AMP + N(omega)-(L-Arginino)succinate + H+ + Diphosphate  (cytosol)
   Genes: 216597.6.3641_23.peg
   Rhea 10935; KEGG R01954; MetaNetX MNXR95949

6. Argininosuccinate Lyase, EC 4.3.2.1
   N(omega)-(L-Arginino)succinate ⇌ L-arginine + Fumarate  (cytosol)
   Genes: 216597.6.1299_25.peg or 216597.6.4532_26.peg
   Rhea 24023; KEGG R01086; MetaNetX MNXR95948

7. Asparagine Synthase (Glutamine-Hydrolysing), EC 6.3.5.4
   L-aspartate + ATP + L-glutamine + H2O → AMP + L-asparagine + L-glutamate + H+ + Diphosphate  (cytosol)
   Genes: 216597.6.736_11.peg
   Rhea 12231; KEGG R00578; MetaNetX MNXR96059

8. L Aspartate ammonia ligase ADP forming
   L-aspartate + ATP + Ammonium ⇌ ADP + L-asparagine + H+ + phosphate  (cytosol)
   Genes: SL1344_RS16235 or WP_000943932.1 or WP_000442833.1
   MetaNetX MNXR93660

9. L-Asparagine Amidohydrolase / Cyanoamino Acid Metabolism / Nitrogen Metabolism Ec:3.5.1.1 Ec:3.5.1.38
   L-asparagine + H2O → L-aspartate + Ammonium  (cytosol)
   Genes: 216597.6.1374_16.peg or 216597.6.3440_15.peg or 216597.6.3966_15.peg
   MetaNetX MNXR81754

10. asparagine synthetase, EC 6.3.1.1
   L-aspartate + ATP + Ammonium → AMP + L-asparagine + H+ + Diphosphate  (cytosol)
   Genes: 216597.6.4283.peg
   MetaNetX MNXR81756

11. L-aspartase, EC 4.3.1.1
   L-aspartate → Fumarate + Ammonium  (cytosol)
   Genes: SL1344_RS22210 or WP_000069440.1
   Rhea 16604; KEGG R00490; MetaNetX MNXR96099

12. Aspartate Transaminase, EC 2.6.1.1
   2-Oxoglutarate + L-aspartate ⇌ L-glutamate + Oxaloacetate  (cytosol)
   Genes: 216597.6.1041.peg
   Rhea 21827; KEGG R00355; MetaNetX MNXR96079

Genes: 216597.6.1915.peg, 216597.6.4658.peg, 216597.6.1299_25.peg, 216597.6.4532_26.peg, 216597.6.3641_23.peg, 216597.6.736_11.peg, 216597.6.4283.peg, SL1344_RS16235, WP_000943932.1, WP_000442833.1, SL1344_RS22210, WP_000069440.1, 216597.6.1041.peg, SL1344_RS09000, SL1344_RS06425, 216597.6.1374_16.peg, 216597.6.3440_15.peg, 216597.6.3966_15.peg

Subsystem: Alanine and aspartate metabolism